Purine catabolism in Acinetobacter guillouiae CIP 63 46
Subsystem of AGORA2 Acinetobacter guillouiae CIP 63 46, a genome-scale metabolic model of Acinetobacter guillouiae CIP 63 46, version 2.01. It holds 12 reactions and 10 genes.

1. 5aizc decarboxylase, EC 4.1.1.21
   5-amino-1-(5-phospho-D-ribosyl)imidazole-4-carboxylate + H+ → 5-amino-1-(5-phospho-D-ribosyl)imidazole + CO2  (cytosol)
   Genes: (F981_RS04940 and F981_RS04935) or F981_RS04940 or F981_RS04935

2. Adenosine Deaminase, EC 3.5.4.4
   Adenosine + H2O + H+ → Inosine + Ammonium  (cytosol)
   Genes: F981_RS10140

3. Purine-Nucleoside Phosphorylase (Inosine), EC 2.4.2.1, 2.4.2.15
   Inosine + phosphate ⇌ Hypoxanthine + alpha-D-Ribose 1-phosphate  (cytosol)
   Genes: F981_RS04385

4. Purine-Nucleoside Phosphorylase (Deoxyinosine), EC 2.4.2.1, 2.4.2.4
   Deoxyinosine + phosphate ⇌ 2-Deoxy-D-ribose 1-phosphate + Hypoxanthine  (cytosol)
   Genes: F981_RS04385

5. Purine-Nucleoside Phosphorylase (Deoxyadenosine), EC 2.4.2.1
   2-deoxyadenosine + phosphate ⇌ 2-Deoxy-D-ribose 1-phosphate + Adenine  (cytosol)
   Genes: F981_RS04385

6. Purine-Nucleoside Phosphorylase (Deoxyguanosine), EC 2.4.2.1, 2.4.2.4
   Deoxyguanosine + phosphate ⇌ 2-Deoxy-D-ribose 1-phosphate + Guanine  (cytosol)
   Genes: F981_RS04385

7. Guanine Deaminase, EC 3.5.4.3
   Guanine + H2O + H+ → Ammonium + Xanthine  (cytosol)
   Genes: F981_RS04875

8. xanthine phosphoribosyltransferase, EC 2.4.2.22, 2.4.2.8
   5-Phospho-alpha-D-ribose 1-diphosphate + Xanthine → Diphosphate + Xanthosine 5-phosphate  (cytosol)
   Genes: F981_RS04870 or F981_RS21720

9. Purine-Nucleoside Phosphorylase (Guanosine), EC 2.4.2.1, 2.4.2.15
   Guanosine + phosphate ⇌ Guanine + alpha-D-Ribose 1-phosphate  (cytosol)
   Genes: F981_RS04385

10. Allantoate amidinohydrolase, EC 3.5.3.4
   allantoate + H2O ⇌ (-)-Ureidoglycolate + Urea  (cytosol)
   Genes: F981_RS07950

11. 5-Nucleotidase (IMP), EC 3.1.3.5, 3.1.3.99
   H2O + IMP → Inosine + phosphate  (cytosol)
   Genes: F981_RS05030

12. urate[c]:oxygen oxidoreductase, EC 1.7.3.3
   H2O + O2 + Urate → 5-Hydroxyisourate + Hydrogen peroxide  (cytosol)
   Genes: F981_RS07930

Genes: F981_RS04940, F981_RS04935, F981_RS10140, F981_RS07950, F981_RS04875, F981_RS05030, F981_RS04385, F981_RS07930, F981_RS04870, F981_RS21720